SRR9205582.asm1 (Gibbons-Lab/2021_microbiome_course_data): Terpenoid backbone biosynthesis
Organism: an organism or community that the file does not name
6 reactions and 6 genes.
The model file names no subsystems; reactions are grouped by the subsystem or pathway that their identifiers have in BiGG, VMH, KEGG or MetaCyc, so a group may be only a fragment of its pathway.

1. MECDPDH4E
   2-C-methyl-D-erythritol 2,4-cyclodiphosphate + Reduced ferredoxin + H+ ⇌ Oxidized ferredoxin + 1-hydroxy-2-methyl-2-(E)-butenyl 4-diphosphate + H2O  (cytosol)
   Genes: k141_1701_33

2. 1-hydroxy-2-methyl-2-(E)-butenyl 4-diphosphate reductase (dmpp), EC 1.17.1.2
   1-hydroxy-2-methyl-2-(E)-butenyl 4-diphosphate + H+ + NADPH → Dimethylallyl diphosphate + H2O + NADP+  (cytosol)
   Genes: k141_1558_76

3. 1-hydroxy-2-methyl-2-(E)-butenyl 4-diphosphate reductase (ipdp), EC 1.17.1.2
   1-hydroxy-2-methyl-2-(E)-butenyl 4-diphosphate + H+ + NADPH → H2O + Isopentenyl diphosphate + NADP+  (cytosol)
   Genes: k141_1558_76

4. Geranylgeranyltranstransferase, EC 2.5.1.81
   Geranylgeranyl diphosphate + Isopentenyl diphosphate → All trans Pentaprenyl diphosphate + Diphosphate  (cytosol)
   Genes: k141_1095_21 or k141_1206_2 or k141_1558_126 or k141_510_1

5. Trans pentaprenyltranstransferase, EC 2.5.1.-
   Isopentenyl diphosphate + All trans Pentaprenyl diphosphate → All trans Hexaprenyl diphosphate + Diphosphate  (cytosol)
   Genes: k141_1558_126 or k141_510_1

6. 2C-methyl-D-erythritol 2,4 cyclodiphosphate dehydratase
   2-C-methyl-D-erythritol 2,4-cyclodiphosphate + NADPH → 1-hydroxy-2-methyl-2-(E)-butenyl 4-diphosphate + H2O + NADP+  (cytosol)
   Genes: k141_1701_33

Genes: k141_1558_76, k141_1095_21, k141_1206_2, k141_1558_126, k141_510_1, k141_1701_33